One subsystem of KBase model GCF_000019225.1, a genome-scale metabolic model of Cellvibrio japonicus Ueda107: 9 reactions and 7 genes.
The model file names no subsystems; reactions are grouped by the subsystem or pathway that their identifiers have in BiGG, VMH, KEGG or MetaCyc, so a group may be only a fragment of its pathway.

reaction | equation | compartment | EC | gene rule | PMID
pyridoxine 5'-phosphate synthase | 1-deoxy-D-xylulose5-phosphate + 3-Amino-2-oxopropyl phosphate => 2 H2O + Phosphate + H+ + Pyridoxine phosphate | cytosol | 2.6.99.2 | CJA_RS08730 | -
Pyridoxine 5-phosphate:oxygen oxidoreductase (deaminating) | O2 + Pyridoxine phosphate => Pyridoxal phosphate + H2O2 | cytosol | 1.4.3.5 | CJA_RS06580 | -
D-erythrose 4-phosphate:NAD+ oxidoreductase | H2O + NAD + D-Erythrose4-phosphate => NADH + 2 H+ + 4-Phosphoerythronate | cytosol | 1.2.1.72 | CJA_RS06640 | -
4-phospho-D-erythronate:NAD+ 2-oxidoreductase | NAD + 4-Phosphoerythronate <=> NADH + H+ + 2-Oxo-3-hydroxy-4-phosphobutanoate | cytosol | 1.1.1.290 | CJA_RS11460 | -
O-Phospho-4-hydroxy-L-threonine:2-oxoglutarate aminotransferase | 2-Oxoglutarate + 4-(Phosphonooxy)-threonine <=> L-Glutamate + 2-Oxo-3-hydroxy-4-phosphobutanoate | cytosol | 2.6.1.52 | CJA_RS05255 | -
Pyridoxamine-5'-phosphate:oxygen oxidoreductase (deaminating) | H2O + O2 + Pyridoxamine phosphate => NH3 + Pyridoxal phosphate + H2O2 | cytosol | 1.4.3.5 | CJA_RS06580 | -
NAD-dependent threonine 4-phosphate dehydrogenase | NAD + 4-(Phosphonooxy)-threonine <=> NADH + H+ + 2-Amino-3-oxo-4-phosphonooxybutyrate | cytosol | 1.1.1.262 | CJA_RS04245 | -
O-Phospho-4-hydroxy-L-threonine phospho-lyase (adding water) | H2O + 4-(Phosphonooxy)-threonine => Phosphate + 4-Hydroxy-L-threonine | cytosol | 4.2.3.1 | CJA_RS07040 | -
Pyridoxal 5-phosphate synthase | L-Glutamine + Glyceraldehyde3-phosphate + D-Ribulose5-phosphate => 3 H2O + Phosphate + Pyridoxal phosphate + L-Glutamate + H+ | cytosol | - | - | -

Genes: CJA_RS08730, CJA_RS06640, CJA_RS06580, CJA_RS04245, CJA_RS11460, CJA_RS07040, CJA_RS05255

Subsystem: Vitamin B6 metabolism